bin_41 (msysbio/microbetag): Nicotinate and nicotinamide metabolism
Organism: an organism or community that the file does not name
17 reactions and 17 genes.
The model file names no subsystems; reactions are grouped by the subsystem or pathway that their identifiers have in BiGG, VMH, KEGG or MetaCyc, so a group may be only a fragment of its pathway.

reaction | equation | compartment | EC | gene rule | PMID
NADPH:NAD+ oxidoreductase (B-specific) | NAD + NADPH ⇌ NADH + NADP | cytosol | 1.6.1.1, 1.6.1.2, 1.6.1.3 | bin_41.peg.1397 or bin_41.peg.1396 or bin_41.peg.1395 | -
ATP:NAD+ 2'-phosphotransferase | ATP + NAD → NADP + ADP + H+ | cytosol | 2.7.1.23 | bin_41.peg.1823 | -
L-aspartate:oxygen oxidoreductase | O2 + L-Aspartate → H2O2 + H+ + Iminoaspartate | cytosol | 1.4.3.16 | bin_41.peg.2024 | -
glycerone phosphate:iminosuccinate alkyltransferase (cyclizing) | Iminoaspartate + Glycerone-phosphate → Quinolinate + 2 H2O + Phosphate | cytosol | 2.5.1.72 | bin_41.peg.426 | -
Nicotinate-nucleotide:pyrophosphate phosphoribosyltransferase (carboxylating) | H+ + PRPP + Quinolinate → CO2 + PPi + Nicotinate ribonucleotide | cytosol | 2.4.2.19 | bin_41.peg.5877 | -
Nicotinate D-ribonucleotide phosphohydrolase | Nicotinate ribonucleotide + H2O → Nicotinate D-ribonucleoside + Phosphate | cytosol | 3.1.3.5 | bin_41.peg.6149 | -
Nicotinate D-ribonucleoside:orthophosphate ribosyltransferase | Phosphate + Nicotinate D-ribonucleoside ⇌ H+ + Niacin + Ribose 1-phosphate | cytosol | 2.4.2.1 | bin_41.peg.1867 | -
nicotinic acid mononucleotide pyrophosphorylase | H2O + ATP + PRPP + Niacin → ADP + Phosphate + PPi + H+ + Nicotinate ribonucleotide | cytosol | 2.4.2.11, 6.3.4.21 | bin_41.peg.5552 or bin_41.peg.7344 | -
Nicotinamide-D-ribonucleotide amidohydrolase | H2O + Nicotinamide ribonucleotide ⇌ NH3 + Nicotinate ribonucleotide | cytosol | 3.5.1.42 | bin_41.peg.5391 or bin_41.peg.4210 | -
ATP:nicotinamide-nucleotide adenylyltransferase | ATP + Nicotinate ribonucleotide ⇌ Deamido-NAD + PPi | cytosol | 2.7.7.1, 2.7.7.18 | bin_41.peg.3341 | -
deamido-NAD+:ammonia ligase (AMP-forming) | ATP + NH3 + Deamido-NAD → NAD + PPi + AMP + 2 H+ | cytosol | 6.3.1.5, 6.3.5.1 | bin_41.peg.3674 | -
Nicotinate D-ribonucleotide:diphosphate phosphoribosyltransferase | PPi + Nicotinate ribonucleotide ⇌ PRPP + Niacin | cytosol | 2.4.2.11 | bin_41.peg.5552 or bin_41.peg.7344 | -
N-Ribosylnicotinamide:orthophosphate ribosyltransferase | Phosphate + N-Ribosylnicotinamide ⇌ H+ + Nicotinamide + Ribose 1-phosphate | cytosol | 2.4.2.1 | bin_41.peg.1867 | -
Nicotinamide amidohydrolase | Nicotinamide + H2O → Niacin + NH3 | cytosol | 3.5.1.19, 3.5.1.4 | bin_41.peg.3418 | -
Nicotinamide ribonucleotide phosphohydrolase | H2O + Nicotinamide ribonucleotide → N-Ribosylnicotinamide + Phosphate | cytosol | 3.1.3.5 | bin_41.peg.6149 | -
ATP:N-ribosylnicotinamide 5'-phosphotransferase | ATP + N-Ribosylnicotinamide → ADP + H+ + Nicotinamide ribonucleotide | cytosol | 2.7.1.22 | bin_41.peg.7279 | -
ATP:nicotinamide-nucleotide adenylyltransferase | ATP + Nicotinamide ribonucleotide → NAD + PPi | cytosol | 2.7.7.1, 2.7.7.18 | bin_41.peg.7279 or bin_41.peg.3341 | -

Genes: bin_41.peg.426, bin_41.peg.6149, bin_41.peg.5391, bin_41.peg.4210, bin_41.peg.5877, bin_41.peg.3418, bin_41.peg.3341, bin_41.peg.1867, bin_41.peg.7279, bin_41.peg.5552, bin_41.peg.7344, bin_41.peg.1397, bin_41.peg.1396, bin_41.peg.1395, bin_41.peg.1823, bin_41.peg.2024, bin_41.peg.3674